reductive TCA cycle I in [Clostridium] innocuum
Subsystem of I46 (AGStecher/OMM12-Resource), a genome-scale metabolic model of [Clostridium] innocuum. It holds 11 reactions and 3 genes.

1. Succinate:CoA ligase (ADP-forming) (rxn00285_c0), EC 6.2.1.5
   ATP + CoA + Succinate ⇌ Phosphate + ADP + Succinyl-CoA  (cytosol)

2. (S)-malate hydro-lyase (fumarate-forming) (rxn00799_c0), EC 4.2.1.2
   L-Malate ⇌ H2O + Fumarate  (cytosol)
   Genes: QQR26629_1 or QQR27207_1

3. citrate hydroxymutase (rxn00973_c0), EC 4.2.1.3, 4.2.1.4
   Citrate ⇌ Isocitrate  (cytosol)
   Genes: QQR25663_1

4. isocitrate hydro-lyase (cis-aconitate-forming) (rxn01388_c0), EC 4.2.1.3, 4.2.1.4
   Isocitrate ⇌ H2O + cis-Aconitate  (cytosol)
   Genes: QQR25663_1

5. citrate hydro-lyase (cis-aconitate-forming) (rxn00974_c0), EC 4.2.1.3, 4.2.1.4
   Citrate ⇌ H2O + cis-Aconitate  (cytosol)
   Genes: QQR25663_1

6. isocitrate hydro-lyase (cis-aconitate-forming) (rxn15280_c0), EC 4.2.1.3, 4.2.1.4
   D-threo-Isocitric acid ⇌ H2O + cis-Aconitate  (cytosol)
   Genes: QQR25663_1

7. isocitrate hydro-lyase (cis-aconitate-forming) (rxn15281_c0), EC 4.2.1.3, 4.2.1.4
   D-erythro-Isocitric acid ⇌ H2O + cis-Aconitate  (cytosol)
   Genes: QQR25663_1

8. Itaconate:CoA ligase (ADP-forming) (rxn01731_c0), EC 6.2.1.5
   H+ + ATP + CoA + Itaconate ⇌ Phosphate + ADP + Itaconyl-CoA  (cytosol)

9. pyruvate ferredoxin oxidoreductase (rxn05938_c0), EC 1.2.7.1
   H+ + CO2 + Acetyl-CoA + 2 Reducedferredoxin ⇌ Pyruvate + CoA + 2 Oxidizedferredoxin  (cytosol)

10. citrate hydroxymutase (rxn15171_c0), EC 4.2.1.3, 4.2.1.4
   Citrate ⇌ D-threo-Isocitric acid  (cytosol)
   Genes: QQR25663_1

11. citrate hydroxymutase (rxn15172_c0), EC 4.2.1.3, 4.2.1.4
   Citrate ⇌ D-erythro-Isocitric acid  (cytosol)
   Genes: QQR25663_1

Genes: QQR26629_1, QQR27207_1, QQR25663_1